Metabolic pathways - Aerococcus sp. Group 1 (part 2 of 4)
KEGG pathway aur01100
Organism: Aerococcus sp. Group 1 (Prokaryotes > Bacteria > Bacilli > Aerococcus)
Genes are placed on KEGG's reference pathway by orthology. The organism may not use every step.
Only part of this genome's gene assignments is listed here.

Cobalamin biosynthesis, anaerobic, uroporphyrinogen III => sirohydrochlorin => cobyrinate a,c-diamide (module M00924, partly present):
8. Cobalt-precorrin 5B <=> Cobalt-precorrin 6. Cobalt-precorrin 5B + S-Adenosyl-L-methionine <=> Cobalt-precorrin 6 + S-Adenosyl-L-homocysteine (R07773, EC 2.1.1.195). Catalysed by cobalt-precorrin-5B (C1)-methyltransferase: cbiD (HMPREF9243_1740).
9. Cobalt-precorrin 6 <=> Cobalt-dihydro-precorrin 6. Cobalt-precorrin 6 + NADH + H+ <=> Cobalt-dihydro-precorrin 6 + NAD+ (R05812, EC 1.3.1.106). Catalysed by precorrin-6A/cobalt-precorrin-6A reductase: cobK (HMPREF9243_1733).
10. Cobalt-dihydro-precorrin 6 <=> Cobalt-precorrin 7. Cobalt-dihydro-precorrin 6 + S-Adenosyl-L-methionine <=> Cobalt-precorrin 7 + S-Adenosyl-L-homocysteine + CO2 (R07774, EC 2.1.1.196). Catalysed by cobalt-precorrin-6B (C15)-methyltransferase: cbiT (HMPREF9243_1738).
11. Cobalt-precorrin 7 <=> Cobalt-precorrin 8. Cobalt-precorrin 7 + S-Adenosyl-L-methionine <=> Cobalt-precorrin 8 + S-Adenosyl-L-homocysteine (R07775, EC 2.1.1.289). Catalysed by cobalt-precorrin-7 (C5)-methyltransferase: cbiE (HMPREF9243_1739).
12. Cobalt-precorrin 8 <=> Cobyrinate (R05814, EC 5.4.99.60). Catalysed by precorrin-8X/cobalt-precorrin-8 methylmutase: cobH (HMPREF9243_1741).
13. Cobyrinate <=> Cob(II)yrinate a,c diamide. Cobyrinate + 2 L-Glutamine + 2 ATP + 2 H2O <=> Cob(II)yrinate a,c diamide + 2 L-Glutamate + 2 ADP + 2 Orthophosphate (R05815, EC 6.3.5.11). Catalysed by cobyrinic acid a,c-diamide synthase: cobB (HMPREF9243_1742).

Reductive pentose phosphate cycle (Calvin cycle) (module M00165, partly present):
1. CO2 + D-Ribulose 1,5-bisphosphate <=> 3-Phospho-D-glycerate. Reaction R00024.
2. 3-Phospho-D-glycerate <=> 3-Phospho-D-glyceroyl phosphate. Reaction R01512 (pgk), as in step 7 of module M00001.
3. 3-Phospho-D-glyceroyl phosphate <=> D-Glyceraldehyde 3-phosphate. Reaction R01061 (gap), as in step 6 of module M00001.
4. D-Glyceraldehyde 3-phosphate <=> Glycerone phosphate. Reaction R01015 (tpiA), as in step 5 of module M00001.
5. D-Glyceraldehyde 3-phosphate + Glycerone phosphate <=> D-Fructose 1,6-bisphosphate. Reaction R01068 (fba), as in step 4 of module M00001.
6. D-Fructose 1,6-bisphosphate <=> D-Fructose 6-phosphate. D-Fructose 1,6-bisphosphate + H2O <=> D-Fructose 6-phosphate + Orthophosphate (R00762, EC 3.1.3.11). Catalysed by fructose-1,6-bisphosphatase III: HMPREF9243_0316.
7. D-Fructose 6-phosphate + D-Glyceraldehyde 3-phosphate <=> D-Erythrose 4-phosphate + D-Xylulose 5-phosphate. Reaction R01067 (tkt), as in step 8 of module M00004.
8. D-Erythrose 4-phosphate + Glycerone phosphate <=> Sedoheptulose 1,7-bisphosphate. Sedoheptulose 1,7-bisphosphate <=> Glycerone phosphate + D-Erythrose 4-phosphate (R01829, EC 4.1.2.13). Catalysed by fructose-bisphosphate aldolase, class II: fba.
9. From the product of step 7: D-Erythrose 4-phosphate + D-Fructose 6-phosphate <=> Sedoheptulose 7-phosphate + D-Glyceraldehyde 3-phosphate. Reaction R08575 (fsa, HMPREF9243_0304), as in step 7 of module M00004.
10. From the product of step 8: Sedoheptulose 1,7-bisphosphate <=> Sedoheptulose 7-phosphate. Reaction R01845.
11. Sedoheptulose 7-phosphate + D-Glyceraldehyde 3-phosphate <=> D-Ribose 5-phosphate + D-Xylulose 5-phosphate. Reaction R01641 (tkt), as in step 6 of module M00004.
12. D-Ribose 5-phosphate <=> D-Ribulose 5-phosphate. Reaction R01056 (rpiA), as in step 5 of module M00004.
13. From the product of step 11: D-Xylulose 5-phosphate <=> D-Ribulose 5-phosphate. Reaction R01529 (rpe), as in step 4 of module M00004.
14. D-Ribulose 5-phosphate <=> D-Ribulose 1,5-bisphosphate. Reaction R01523.

Cobalamin biosynthesis, cobyrinate a,c-diamide => cobalamin (module M00122, partly present):
1. Cob(II)yrinate a,c diamide <=> Adenosyl cobyrinate a,c diamide. 2 ATP + 2 Cob(II)yrinate a,c diamide + [Reduced NADPH---hemoprotein reductase] <=> 2 Triphosphate + 2 Adenosyl cobyrinate a,c diamide + [Oxidized NADPH---hemoprotein reductase] (R12184, EC 2.5.1.17). Catalysed by cob(I)alamin adenosyltransferase: HMPREF9243_0416, HMPREF9243_1728.
2. Adenosyl cobyrinate a,c diamide <=> Adenosyl cobyrinate hexaamide. Adenosyl cobyrinate a,c diamide + 4 L-Glutamine + 4 ATP + 4 H2O <=> Adenosyl cobyrinate hexaamide + 4 L-Glutamate + 4 Orthophosphate + 4 ADP (R05225, EC 6.3.5.10). Catalysed by adenosylcobyric acid synthase: cobQ (HMPREF9243_1729).
3. Adenosyl cobyrinate hexaamide <=> Adenosyl cobinamide. ATP + Adenosyl cobyrinate hexaamide + (R)-1-Aminopropan-2-ol <=> ADP + Orthophosphate + Adenosyl cobinamide (R07302, EC 6.3.1.10). Catalysed by adenosylcobinamide-phosphate synthase: cobD (HMPREF9243_1746).
4. Adenosyl cobinamide <=> Adenosyl cobinamide phosphate. Adenosyl cobinamide + ATP <=> Adenosyl cobinamide phosphate + ADP (R05221, EC 2.7.1.156). Catalysed by adenosylcobinamide kinase / adenosylcobinamide-phosphate guanylyltransferase: cobU (HMPREF9243_1750). Alternatively: Adenosyl cobinamide + GTP <=> Adenosyl cobinamide phosphate + GDP (R06558, EC 2.7.1.156). Catalysed by adenosylcobinamide kinase / adenosylcobinamide-phosphate guanylyltransferase: cobU.
- Alternative to steps 3-4: Adenosyl cobyrinate hexaamide <=> Adenosyl cobinamide phosphate. Adenosyl cobyrinate hexaamide + D-1-Aminopropan-2-ol O-phosphate + ATP <=> Adenosyl cobinamide phosphate + ADP + Orthophosphate (R06529, EC 6.3.1.10). Catalysed by adenosylcobinamide-phosphate synthase: cobD.
5. Adenosyl cobinamide phosphate <=> Adenosine-GDP-cobinamide. Adenosyl cobinamide phosphate + GTP <=> Adenosine-GDP-cobinamide + Diphosphate (R05222, EC 2.7.7.62). Catalysed by adenosylcobinamide kinase / adenosylcobinamide-phosphate guanylyltransferase: cobU.
6. New starting compound: Dimethylbenzimidazole <=> N1-(5-Phospho-alpha-D-ribosyl)-5,6-dimethylbenzimidazole. Reaction R04148.
7. N1-(5-Phospho-alpha-D-ribosyl)-5,6-dimethylbenzimidazole <=> alpha-Ribazole. N1-(5-Phospho-alpha-D-ribosyl)-5,6-dimethylbenzimidazole + H2O <=> alpha-Ribazole + Orthophosphate (R04594, EC 3.1.3.73). Catalysed by alpha-ribazole phosphatase: HMPREF9243_1748.
8. Adenosine-GDP-cobinamide + alpha-Ribazole <=> Cobamide coenzyme. Cobamide coenzyme + GMP <=> Adenosine-GDP-cobinamide + alpha-Ribazole (R05223, EC 2.7.8.26). Catalysed by adenosylcobinamide-GDP ribazoletransferase: cobS (HMPREF9243_1749).

Cobalamin biosynthesis, aerobic, uroporphyrinogen III => precorrin 2 => cobyrinate a,c-diamide (module M00925, partly present):
1. Uroporphyrinogen III <=> Precorrin 2. Reaction R03194 (cobA), as in step 1 of module M00924.
2. Precorrin 2 <=> Precorrin 3A. S-Adenosyl-L-methionine + Precorrin 2 <=> S-Adenosyl-L-homocysteine + Precorrin 3A + H+ (R03948, EC 2.1.1.130). Catalysed by precorrin-2/cobalt-factor-2 C20-methyltransferase: cobI.
3. Precorrin 3A <=> Precorrin 3B. Reaction R05217.
4. Precorrin 3B <=> Precorrin 4. S-Adenosyl-L-methionine + Precorrin 3B <=> S-Adenosyl-L-homocysteine + Precorrin 4 (R05180, EC 2.1.1.131). Catalysed by precorrin-3B C17-methyltransferase / cobalt-factor III methyltransferase: cobJ.
5. Precorrin 4 <=> Precorrin 5. S-Adenosyl-L-methionine + Precorrin 4 <=> S-Adenosyl-L-homocysteine + Precorrin 5 (R05181, EC 2.1.1.133). Catalysed by precorrin-4/cobalt-precorrin-4 C11-methyltransferase: cobM.
6. Precorrin 5 <=> Precorrin 6X. Reaction R05219.
7. Precorrin 6X <=> Precorrin 6Y. Precorrin 6Y + NADP+ <=> Precorrin 6X + NADPH + H+ (R05150, EC 1.3.1.54). Catalysed by precorrin-6A/cobalt-precorrin-6A reductase: cobK.
8. Precorrin 6Y <=> Precorrin 8X. Reaction R05149.
9. Precorrin 8X <=> Hydrogenobyrinate (R05177, EC 5.4.99.61). Catalysed by precorrin-8X/cobalt-precorrin-8 methylmutase: cobH.
10. Hydrogenobyrinate <=> Hydrogenobyrinate a,c diamide. Hydrogenobyrinate + 2 L-Glutamine + 2 ATP + 2 H2O <=> Hydrogenobyrinate a,c diamide + 2 Orthophosphate + 2 L-Glutamate + 2 ADP (R05224, EC 6.3.5.9). Catalysed by cobyrinic acid a,c-diamide synthase: cobB.
11. Hydrogenobyrinate a,c diamide <=> Cob(II)yrinate a,c diamide. Reaction R05227.

C5 isoprenoid biosynthesis, mevalonate pathway (module M00095, partly present):
1. Acetyl-CoA <=> Acetoacetyl-CoA. 2 Acetyl-CoA <=> CoA + Acetoacetyl-CoA (R00238, EC 2.3.1.9). Catalysed by acetyl-CoA C-acetyltransferase: HMPREF9243_1160.
2. Acetoacetyl-CoA + Acetyl-CoA <=> (S)-3-Hydroxy-3-methylglutaryl-CoA. (S)-3-Hydroxy-3-methylglutaryl-CoA + CoA <=> Acetyl-CoA + H2O + Acetoacetyl-CoA (R01978, EC 2.3.3.10). Catalysed by hydroxymethylglutaryl-CoA synthase: HMPREF9243_1618.
3. (S)-3-Hydroxy-3-methylglutaryl-CoA <=> (R)-Mevalonate. Reaction R02082.
4. (R)-Mevalonate <=> (R)-5-Phosphomevalonate. ATP + (R)-Mevalonate <=> ADP + (R)-5-Phosphomevalonate (R02245, EC 2.7.1.36). Catalysed by mevalonate kinase: mvk (HMPREF9243_0783).
5. (R)-5-Phosphomevalonate <=> (R)-5-Diphosphomevalonate. ATP + (R)-5-Phosphomevalonate <=> ADP + (R)-5-Diphosphomevalonate (R03245, EC 2.7.4.2). Catalysed by phosphomevalonate kinase: HMPREF9243_0781.
6. (R)-5-Diphosphomevalonate <=> Isopentenyl diphosphate. ATP + (R)-5-Diphosphomevalonate <=> ADP + Orthophosphate + Isopentenyl diphosphate + CO2 (R01121, EC 4.1.1.33). Catalysed by diphosphomevalonate decarboxylase: mvaD (HMPREF9243_0782).
7. Isopentenyl diphosphate <=> Dimethylallyl diphosphate (R01123, EC 5.3.3.2). Catalysed by isopentenyl-diphosphate Delta-isomerase: fni (HMPREF9243_0780).

Pimeloyl-ACP biosynthesis, BioC-BioH pathway, malonyl-ACP => pimeloyl-ACP (module M00572, partly present):
1. Malonyl-[acyl-carrier protein] <=> Malonyl-[acp] methyl ester. Reaction R09543.
2. Malonyl-[acp] methyl ester <=> 3-Ketoglutaryl-[acp] methyl ester. Malonyl-[acp] methyl ester + Malonyl-[acyl-carrier protein] <=> 3-Ketoglutaryl-[acp] methyl ester + CO2 + Acyl-carrier protein (R10115, EC 2.3.1.179). Catalysed by 3-oxoacyl-[acyl-carrier-protein] synthase II: fabF.
3. 3-Ketoglutaryl-[acp] methyl ester <=> 3-Hydroxyglutaryl-[acp] methyl ester. 3-Ketoglutaryl-[acp] methyl ester + NADPH + H+ <=> 3-Hydroxyglutaryl-[acp] methyl ester + NADP+ (R10116, EC 1.1.1.100). Catalysed by 3-oxoacyl-[acyl-carrier protein] reductase: fabG.
4. 3-Hydroxyglutaryl-[acp] methyl ester <=> Enoylglutaryl-[acp] methyl ester. 3-Hydroxyglutaryl-[acp] methyl ester <=> Enoylglutaryl-[acp] methyl ester + H2O (R10117, EC 4.2.1.59). Catalysed by 3-hydroxyacyl-[acyl-carrier-protein] dehydratase: fabZ.
5. Enoylglutaryl-[acp] methyl ester <=> Glutaryl-[acp] methyl ester. Reaction R10118.
6. Glutaryl-[acp] methyl ester <=> 3-Ketopimeloyl-[acp] methyl ester. Glutaryl-[acp] methyl ester + Malonyl-[acyl-carrier protein] <=> 3-Ketopimeloyl-[acp] methyl ester + CO2 + Acyl-carrier protein (R10119, EC 2.3.1.179). Catalysed by 3-oxoacyl-[acyl-carrier-protein] synthase II: fabF.
7. 3-Ketopimeloyl-[acp] methyl ester <=> 3-Hydroxypimeloyl-[acp] methyl ester. 3-Ketopimeloyl-[acp] methyl ester + NADPH + H+ <=> 3-Hydroxypimeloyl-[acp] methyl ester + NADP+ (R10120, EC 1.1.1.100). Catalysed by 3-oxoacyl-[acyl-carrier protein] reductase: fabG.
8. 3-Hydroxypimeloyl-[acp] methyl ester <=> Enoylpimeloyl-[acp] methyl ester. 3-Hydroxypimeloyl-[acp] methyl ester <=> Enoylpimeloyl-[acp] methyl ester + H2O (R10121, EC 4.2.1.59). Catalysed by 3-hydroxyacyl-[acyl-carrier-protein] dehydratase: fabZ.
9. Enoylpimeloyl-[acp] methyl ester <=> Pimeloyl-[acyl-carrier protein] methyl ester. Reaction R10122.
10. Pimeloyl-[acyl-carrier protein] methyl ester <=> Pimeloyl-[acyl-carrier protein]. Reaction R09725.

Ornithine-ammonia cycle (module M00978, partly present):
1. Ammonia <=> L-Glutamine. ATP + L-Glutamate + Ammonia <=> ADP + Orthophosphate + L-Glutamine (R00253, EC 6.3.1.2). Catalysed by glutamine synthetase: glnA (HMPREF9243_1694).
2. L-Glutamine <=> Carbamoyl phosphate. 2 ATP + L-Glutamine + HCO3- + H2O <=> 2 ADP + Orthophosphate + L-Glutamate + Carbamoyl phosphate (R00575, EC 6.3.5.5). Catalysed by carbamoyl-phosphate synthase small subunit: carA (HMPREF9243_1216).
3. Carbamoyl phosphate <=> L-Citrulline. Reaction R01398 (argF), as in step 1 of module M00844.
4. L-Citrulline <=> N-(L-Arginino)succinate. Reaction R01954 (argG), as in step 2 of module M00844.
5. N-(L-Arginino)succinate <=> L-Arginine. Reaction R01086 (argH), as in step 3 of module M00844.
6. L-Arginine <=> CO2 + Ammonia. Reaction R13308.

Deoxyribonucleotide biosynthesis, ADP/GDP/CDP/UDP => dATP/dGTP/dCTP/dUTP (module M00053, partly present):
1. ADP <=> dADP. dADP + Thioredoxin disulfide + H2O <=> Thioredoxin + ADP (R02017, EC 1.17.4.1). Catalysed by ribonucleoside-diphosphate reductase alpha chain: HMPREF9243_0415, HMPREF9243_0733; ribonucleoside-diphosphate reductase beta chain: HMPREF9243_0731.
2. dADP <=> dATP. Reaction R01137.
3. New starting compound: GDP <=> dGDP. dGDP + Thioredoxin disulfide + H2O <=> GDP + Thioredoxin (R02019, EC 1.17.4.1). Catalysed by ribonucleoside-diphosphate reductase alpha chain: HMPREF9243_0415, HMPREF9243_0733; ribonucleoside-diphosphate reductase beta chain: HMPREF9243_0731.
4. dGDP <=> dGTP. Reaction R01857.
5. New starting compound: CDP <=> dCDP. dCDP + Thioredoxin disulfide + H2O <=> Thioredoxin + CDP (R02024, EC 1.17.4.1). Catalysed by ribonucleoside-diphosphate reductase alpha chain: HMPREF9243_0415, HMPREF9243_0733; ribonucleoside-diphosphate reductase beta chain: HMPREF9243_0731.
6. dCDP <=> dCTP. Reaction R02326.
7. New starting compound: UDP <=> dUDP. dUDP + Thioredoxin disulfide + H2O <=> Thioredoxin + UDP (R02018, EC 1.17.4.1). Catalysed by ribonucleoside-diphosphate reductase alpha chain: HMPREF9243_0415, HMPREF9243_0733; ribonucleoside-diphosphate reductase beta chain: HMPREF9243_0731.
8. dUDP <=> dUTP. Reaction R02331.

Semi-phosphorylative Entner-Doudoroff pathway, gluconate => glycerate-3P (module M00308, partly present):
1. D-Gluconic acid <=> 2-Dehydro-3-deoxy-D-gluconate. Reaction R01538.
2. 2-Dehydro-3-deoxy-D-gluconate <=> 2-Dehydro-3-deoxy-6-phospho-D-gluconate. ATP + 2-Dehydro-3-deoxy-D-gluconate <=> ADP + 2-Dehydro-3-deoxy-6-phospho-D-gluconate (R01541, EC 2.7.1.45). Catalysed by 2-dehydro-3-deoxygluconokinase: HMPREF9243_0400.
3. 2-Dehydro-3-deoxy-6-phospho-D-gluconate <=> D-Glyceraldehyde 3-phosphate + Pyruvate (R05605, EC 4.1.2.14). Catalysed by 2-dehydro-3-deoxyphosphogluconate aldolase / (4S)-4-hydroxy-2-oxoglutarate aldolase: eda (HMPREF9243_0275), eda (HMPREF9243_1798).
4. D-Glyceraldehyde 3-phosphate <=> 3-Phospho-D-glyceroyl phosphate. Reaction R01061 (gap), as in step 6 of module M00001.
5. 3-Phospho-D-glyceroyl phosphate <=> 3-Phospho-D-glycerate. Reaction R01512 (pgk), as in step 7 of module M00001.

Pyrimidine deoxyribonucleotide biosynthesis, UDP => dTTP (module M00938, partly present):
1. UDP <=> dUDP. Reaction R02018 (HMPREF9243_0415, HMPREF9243_0733, HMPREF9243_0731), as in step 7 of module M00053.
2. dUDP <=> dUTP. Reaction R02331.
3. dUTP <=> dUMP. dUTP + H2O <=> dUMP + Diphosphate (R02100, EC 3.6.1.23). Catalysed by dUTP diphosphatase: dut (HMPREF9243_1983).
4. dUMP <=> dTMP. dUMP + 5,10-Methylenetetrahydrofolate <=> Dihydrofolate + dTMP (R02101, EC 2.1.1.45). Catalysed by thymidylate synthase: thyA (HMPREF9243_1114).
5. dTMP <=> dTDP. ATP + dTMP <=> ADP + dTDP (R02094, EC 2.7.4.9). Catalysed by dTMP kinase: tmk (HMPREF9243_0438).
6. dTDP <=> dTTP. Reaction R02093.

Adenine ribonucleotide biosynthesis, IMP => ADP,ATP (module M00049, partly present):
1. IMP <=> N6-(1,2-Dicarboxyethyl)-AMP. GTP + IMP + L-Aspartate <=> GDP + Orthophosphate + N6-(1,2-Dicarboxyethyl)-AMP (R01135, EC 6.3.4.4). Catalysed by adenylosuccinate synthase: purA (HMPREF9243_1821).
2. N6-(1,2-Dicarboxyethyl)-AMP <=> AMP. N6-(1,2-Dicarboxyethyl)-AMP <=> Fumarate + AMP (R01083, EC 4.3.2.2). Catalysed by adenylosuccinate lyase: purB.
3. AMP <=> ADP. ATP + AMP <=> 2 ADP (R00127, EC 2.7.4.3). Catalysed by adenylate kinase: HMPREF9243_0529.
4. ADP <=> ATP. Reaction R00331.

Guanine ribonucleotide biosynthesis, IMP => GDP,GTP (module M00050, partly present):
1. IMP <=> Xanthosine 5'-phosphate. IMP + NAD+ + H2O <=> Xanthosine 5'-phosphate + NADH + H+ (R01130, EC 1.1.1.205). Catalysed by IMP dehydrogenase: guaB (HMPREF9243_1445).
2. Xanthosine 5'-phosphate <=> GMP. ATP + Xanthosine 5'-phosphate + Ammonia <=> AMP + Diphosphate + GMP (R01230, EC 6.3.5.2). Catalysed by GMP synthase (glutamine-hydrolysing): guaA (HMPREF9243_0784). Alternatively: ATP + Xanthosine 5'-phosphate + L-Glutamine + H2O <=> AMP + Diphosphate + GMP + L-Glutamate (R01231, EC 6.3.5.2). Catalysed by GMP synthase (glutamine-hydrolysing): guaA.
3. GMP <=> GDP. Reaction R00332.
4. GDP <=> GTP. Reaction R00330.

NAD biosynthesis, aspartate => quinolinate => NAD (module M00115, partly present):
1. L-Aspartate <=> Iminoaspartate. Reaction R00481 or R07410 or R07407.
2. Iminoaspartate <=> Quinolinate. Reaction R04292.
3. Quinolinate <=> Nicotinate D-ribonucleotide. Nicotinate D-ribonucleotide + Diphosphate + CO2 <=> Quinolinate + 5-Phospho-alpha-D-ribose 1-diphosphate (R03348, EC 2.4.2.19). Catalysed by nicotinate-nucleotide pyrophosphorylase (carboxylating): nadC (HMPREF9243_0066).
4. Nicotinate D-ribonucleotide <=> Deamino-NAD+. ATP + Nicotinate D-ribonucleotide <=> Diphosphate + Deamino-NAD+ (R03005, EC 2.7.7.18). Catalysed by nicotinate-nucleotide adenylyltransferase: nadD (HMPREF9243_1432).
5. Deamino-NAD+ <=> NAD+. ATP + Deamino-NAD+ + Ammonia <=> AMP + Diphosphate + NAD+ (R00189, EC 6.3.1.5). Catalysed by NAD+ synthase: nadE (HMPREF9243_0385).

Cysteine biosynthesis, methionine => cysteine (module M00609, partly present):
1. L-Methionine <=> S-Adenosyl-L-methionine. Orthophosphate + Diphosphate + S-Adenosyl-L-methionine <=> ATP + L-Methionine + H2O (R00177, EC 2.5.1.6). Catalysed by S-adenosylmethionine synthetase: metK (HMPREF9243_1631).
2. S-Adenosyl-L-methionine <=> S-Adenosyl-L-homocysteine. Reaction R10404.
3. S-Adenosyl-L-homocysteine <=> S-Ribosyl-L-homocysteine. S-Adenosyl-L-homocysteine + H2O <=> S-Ribosyl-L-homocysteine + Adenine (R00194, EC 3.2.2.9). Catalysed by adenosylhomocysteine nucleosidase: mtnN (HMPREF9243_1400).
4. S-Ribosyl-L-homocysteine <=> L-Homocysteine. S-Ribosyl-L-homocysteine <=> (S)-4,5-Dihydroxypentane-2,3-dione + L-Homocysteine (R01291, EC 4.4.1.21). Catalysed by S-ribosylhomocysteine lyase: luxS (HMPREF9243_1947).
5. L-Homocysteine <=> L-Cystathionine. Reaction R10305.
6. L-Cystathionine <=> L-Cysteine. Reaction R01001.

Glycogen biosynthesis, glucose-1P => glycogen/starch (module M00854, partly present):
1. D-Glucose 1-phosphate <=> UDP-glucose. Reaction R00289 (galU, HMPREF9243_0660), as in step 3 of module M00549.
2. UDP-glucose <=> Amylose. Reaction R00292.
3. From the substrate of step 1: D-Glucose 1-phosphate <=> ADP-glucose. ATP + D-Glucose 1-phosphate <=> Diphosphate + ADP-glucose (R00948, EC 2.7.7.27). Catalysed by glucose-1-phosphate adenylyltransferase: glgD (HMPREF9243_1193), glgC (HMPREF9243_1194).
4. ADP-glucose <=> Amylose. ADP-glucose + Amylose <=> ADP + Amylose (R02421, EC 2.4.1.21). Catalysed by starch synthase: glgA (HMPREF9243_1192).
5. Amylose <=> Starch. Reaction R02110.

Thiamine salvage pathway, HMP/HET => TMP (module M00899, partly present):
1. 5-(2-Hydroxyethyl)-4-methylthiazole <=> 4-Methyl-5-(2-phosphooxyethyl)thiazole. Reaction R04448.
2. New starting compound: 4-Amino-5-hydroxymethyl-2-methylpyrimidine <=> 4-Amino-2-methyl-5-(phosphooxymethyl)pyrimidine. ATP + 4-Amino-5-hydroxymethyl-2-methylpyrimidine <=> ADP + 4-Amino-2-methyl-5-(phosphooxymethyl)pyrimidine (R03471, EC 2.7.1.49). Catalysed by hydroxymethylpyrimidine kinase / phosphomethylpyrimidine kinase / thiamine-phosphate diphosphorylase: thiD (HMPREF9243_0074).
3. 4-Amino-2-methyl-5-(phosphooxymethyl)pyrimidine <=> 4-Amino-5-hydroxymethyl-2-methylpyrimidine diphosphate. ATP + 4-Amino-2-methyl-5-(phosphooxymethyl)pyrimidine <=> ADP + 4-Amino-5-hydroxymethyl-2-methylpyrimidine diphosphate (R04509, EC 2.7.4.7). Catalysed by hydroxymethylpyrimidine kinase / phosphomethylpyrimidine kinase / thiamine-phosphate diphosphorylase: thiD.
4. 4-Amino-5-hydroxymethyl-2-methylpyrimidine diphosphate + 4-Methyl-5-(2-phosphooxyethyl)thiazole <=> Thiamin monophosphate. 4-Amino-5-hydroxymethyl-2-methylpyrimidine diphosphate + 4-Methyl-5-(2-phosphooxyethyl)thiazole <=> Diphosphate + Thiamin monophosphate (R03223, EC 2.5.1.3). Catalysed by hydroxymethylpyrimidine kinase / phosphomethylpyrimidine kinase / thiamine-phosphate diphosphorylase: thiD.

Serine biosynthesis, glycerate-3P => serine (module M00020, partly present):
1. 3-Phospho-D-glycerate <=> 3-Phosphonooxypyruvate. 3-Phospho-D-glycerate + NAD+ <=> 3-Phosphonooxypyruvate + NADH + H+ (R01513, EC 1.1.1.95). Catalysed by D-3-phosphoglycerate dehydrogenase / 2-oxoglutarate reductase: pdxB (HMPREF9243_1288).
2. 3-Phosphonooxypyruvate <=> O-Phospho-L-serine. O-Phospho-L-serine + 2-Oxoglutarate <=> 3-Phosphonooxypyruvate + L-Glutamate (R04173, EC 2.6.1.52). Catalysed by phosphoserine aminotransferase: serC (HMPREF9243_1289).
3. O-Phospho-L-serine <=> L-Serine. Reaction R00582.

Glutathione biosynthesis, glutamate => glutathione (module M00118, partly present):
1. L-Glutamate <=> gamma-L-Glutamyl-L-cysteine. ATP + L-Glutamate + L-Cysteine <=> ADP + Orthophosphate + gamma-L-Glutamyl-L-cysteine (R00894, EC 6.3.2.2). Catalysed by glutamate---cysteine ligase: gshAB (HMPREF9243_0741).
2. gamma-L-Glutamyl-L-cysteine <=> Glutathione. ATP + gamma-L-Glutamyl-L-cysteine + Glycine <=> ADP + Orthophosphate + Glutathione (R00497, EC 6.3.2.3). Catalysed by glutamate---cysteine ligase / glutathione synthase: gshAB.

Glycogen degradation, glycogen => glucose-6P (module M00855, partly present):
1. Starch <=> D-Glucose 1-phosphate. Starch + Orthophosphate <=> Amylose + D-Glucose 1-phosphate (R02111, EC 2.4.1.1). Catalysed by glycogen phosphorylase: glgP (HMPREF9243_1801); pullulanase: pulA (HMPREF9243_0592).
2. D-Glucose 1-phosphate <=> D-Glucose 6-phosphate (R08639, EC 5.4.2.2). Catalysed by phosphoglucomutase: HMPREF9243_0351.

Guanine ribonucleotide degradation, GMP => Urate (module M00959, partly present):
1. GMP <=> Guanosine. Reaction R01227.
2. Guanosine <=> Guanine. Guanosine + Orthophosphate <=> Guanine + alpha-D-Ribose 1-phosphate (R02147, EC 2.4.2.1). Catalysed by purine-nucleoside/S-methyl-5'-thioadenosine phosphorylase / adenosine deaminase: HMPREF9243_0077.
3. Guanine <=> Xanthine. Guanine + H2O <=> Xanthine + Ammonia (R01676, EC 3.5.4.3). Catalysed by guanine deaminase: guaD (HMPREF9243_0091).
4. Xanthine <=> Urate. Reaction R02103 or R02107.

Further reactions:
- 3-Oxohexanoyl-CoA <=> Butanoyl-CoA + Acetyl-CoA. Acetyl-CoA + Butanoyl-CoA <=> CoA + 3-Oxohexanoyl-CoA (R01177, EC 2.3.1.9). Catalysed by acetyl-CoA C-acetyltransferase: HMPREF9243_1160.
- Crotonoyl-CoA <=> (S)-3-Hydroxybutanoyl-CoA. (S)-3-Hydroxybutanoyl-CoA <=> Crotonoyl-CoA + H2O (R03026, EC 4.2.1.150). Catalysed by short-chain-enoyl-CoA hydratase: HMPREF9243_1169.
- 2-Hydroxymuconate <=> gamma-Oxalocrotonate (R03966, EC 5.3.2.6). Catalysed by 4-oxalocrotonate tautomerase: HMPREF9243_0319.
- Acetaldehyde <=> Acetyl-CoA. Acetaldehyde + CoA + NAD+ <=> Acetyl-CoA + NADH + H+ (R00228, EC 1.2.1.10). Catalysed by acetaldehyde dehydrogenase / alcohol dehydrogenase: HMPREF9243_0076.
- 2-Hydroxy-5-methyl-cis,cis-muconate <=> 2-Oxo-5-methyl-cis-muconate (R05389, EC 5.3.2.6). Catalysed by 4-oxalocrotonate tautomerase: HMPREF9243_0319.
- Phosphoenolpyruvate <=> Oxaloacetate. Orthophosphate + Oxaloacetate <=> H2O + Phosphoenolpyruvate + CO2 (R00345, EC 4.1.1.31). Catalysed by phosphoenolpyruvate carboxylase: ppc (HMPREF9243_1989).
- Pyruvate <=> Oxaloacetate. ATP + Pyruvate + HCO3- <=> ADP + Orthophosphate + Oxaloacetate (R00344, EC 6.4.1.1). Catalysed by pyruvate carboxylase: pyc (HMPREF9243_1586).
- 2-Oxoglutarate <=> L-Glutamate. L-Glutamate + NADP+ + H2O <=> 2-Oxoglutarate + Ammonia + NADPH + H+ (R00248, EC 1.4.1.4). Catalysed by glutamate dehydrogenase (NADP+): HMPREF9243_1053.
- Dihydropteroate <=> Dihydrofolate. ATP + Dihydropteroate + L-Glutamate <=> ADP + Orthophosphate + Dihydrofolate (R02237, EC 6.3.2.12, 6.3.2.17). Catalysed by dihydrofolate synthase / folylpolyglutamate synthase: folC (HMPREF9243_0662).
- Dihydrofolate <=> Tetrahydrofolate. Tetrahydrofolate + NAD+ <=> Dihydrofolate + NADH + H+ (R00936, EC 1.5.1.3). Catalysed by dihydrofolate reductase: folA (HMPREF9243_1113).
- Dihydrofolate <=> Tetrahydrofolate. Tetrahydrofolate + NADP+ <=> Dihydrofolate + NADPH + H+ (R00939, EC 1.5.1.3). Catalysed by dihydrofolate reductase: folA.
- 5'-Methylthioadenosine <=> 5-Methylthio-D-ribose. 5'-Methylthioadenosine + H2O <=> Adenine + 5-Methylthio-D-ribose (R01401, EC 3.2.2.9). Catalysed by adenosylhomocysteine nucleosidase: mtnN.
- 5'-Methylthioadenosine <=> S-Methyl-5-thio-D-ribose 1-phosphate. 5'-Methylthioadenosine + Orthophosphate <=> Adenine + S-Methyl-5-thio-D-ribose 1-phosphate (R01402, EC 2.4.2.28). Catalysed by purine-nucleoside/S-methyl-5'-thioadenosine phosphorylase / adenosine deaminase: HMPREF9243_0077.
- 3-Methyl-2-oxobutanoic acid <=> L-Valine. L-Valine + 2-Oxoglutarate <=> 3-Methyl-2-oxobutanoic acid + L-Glutamate (R01214, EC 2.6.1.42). Catalysed by branched-chain amino acid aminotransferase: ilvE (HMPREF9243_0096).
- (S)-3-Methyl-2-oxopentanoic acid <=> L-Isoleucine. L-Isoleucine + 2-Oxoglutarate <=> (S)-3-Methyl-2-oxopentanoic acid + L-Glutamate (R02199, EC 2.6.1.42). Catalysed by branched-chain amino acid aminotransferase: ilvE.
- Glutaryl-CoA <=> Crotonoyl-CoA. Glutaryl-CoA + Electron-transferring flavoprotein <=> Crotonoyl-CoA + Reduced electron-transferring flavoprotein + CO2 (R02488, EC 1.3.8.6). Catalysed by glutaryl-CoA dehydrogenase: HMPREF9243_2042.
- L-Glutamate <=> L-Glutamyl-tRNA(Glu). tRNA(Glu) + L-Glutamate + ATP <=> L-Glutamyl-tRNA(Glu) + Diphosphate + AMP (R05578, EC 6.1.1.24). Catalysed by nondiscriminating glutamyl-tRNA synthetase: gltX (HMPREF9243_0372).
- Porphobilinogen <=> Hydroxymethylbilane. 4 Porphobilinogen + H2O <=> Hydroxymethylbilane + 4 Ammonia (R00084, EC 2.5.1.61). Catalysed by hydroxymethylbilane synthase: hemC (HMPREF9243_1726).
- Uroporphyrinogen III <=> Coproporphyrinogen III. Uroporphyrinogen III <=> Coproporphyrinogen III + 4 CO2 (R03197, EC 4.1.1.37). Catalysed by uroporphyrinogen decarboxylase: HMPREF9243_0671.
- Glycine <=> Ammonia. Glycine + Tetrahydrofolate + NAD+ <=> 5,10-Methylenetetrahydrofolate + Ammonia + CO2 + NADH + H+ (R01221, EC 1.4.1.27). Catalysed by dihydrolipoyl dehydrogenase: HMPREF9243_1528, lpdA (HMPREF9243_1600).
- Riboflavin <=> FMN. ATP + Riboflavin <=> ADP + FMN (R00549, EC 2.7.1.26). Catalysed by riboflavin kinase / FMN adenylyltransferase: ribF (HMPREF9243_1129).
- FMN <=> FAD. ATP + FMN <=> Diphosphate + FAD (R00161, EC 2.7.7.2). Catalysed by riboflavin kinase / FMN adenylyltransferase: ribF.
- Adenylyl-[sulfur-carrier protein] <=> Thiocarboxy-[sulfur-carrier protein]. [Enzyme]-S-sulfanylcysteine + Adenylyl-[sulfur-carrier protein] + Reduced acceptor <=> AMP + Thiocarboxy-[sulfur-carrier protein] + [Enzyme]-cysteine + Acceptor (R07461, EC 2.8.1.4). Catalysed by tRNA uracil 4-sulfurtransferase: thiI (HMPREF9243_1396).
- 4-Amino-5-hydroxymethyl-2-methylpyrimidine diphosphate + 2-(2-Carboxy-4-methylthiazol-5-yl)ethyl phosphate <=> Thiamin monophosphate. 4-Amino-5-hydroxymethyl-2-methylpyrimidine diphosphate + 2-(2-Carboxy-4-methylthiazol-5-yl)ethyl phosphate <=> Thiamin monophosphate + Diphosphate + CO2 (R10712, EC 2.5.1.3). Catalysed by hydroxymethylpyrimidine kinase / phosphomethylpyrimidine kinase / thiamine-phosphate diphosphorylase: thiD.
- UDP-glucose <=> UDP-glucuronate. UDP-glucose + H2O + 2 NAD+ <=> UDP-glucuronate + 2 NADH + 2 H+ (R00286, EC 1.1.1.22). Catalysed by UDPglucose 6-dehydrogenase: HMPREF9243_0874.
- beta-D-Glucuronoside <=> D-Glucuronate. H2O + beta-D-Glucuronoside <=> D-Glucuronate + Alcohol (R01478, EC 3.2.1.31). Catalysed by beta-glucuronidase: HMPREF9243_1778.
- N-Succinyl-LL-2,6-diaminoheptanedioate <=> LL-2,6-Diaminoheptanedioate. N-Succinyl-LL-2,6-diaminoheptanedioate + H2O <=> Succinate + LL-2,6-Diaminoheptanedioate (R02734, EC 3.5.1.18). Catalysed by succinyl-diaminopimelate desuccinylase: HMPREF9243_0031, HMPREF9243_1075, HMPREF9243_1628.
- (GlcA)2 (GlcNAc)1 (S)1 <=> (GlcA)1 (GlcNAc)1 (S)1. G13040 + H2O <=> G09660 + D-Glucuronate (R07818, EC 3.2.1.31). Catalysed by beta-glucuronidase: HMPREF9243_1778.
- (3S)-3-Hydroxyadipyl-CoA <=> 3-Oxoadipyl-CoA. (3S)-3-Hydroxyadipyl-CoA + NAD+ <=> 3-Oxoadipyl-CoA + NADH + H+ (R06941, EC 1.1.1.157). Catalysed by 3-hydroxybutyryl-CoA dehydrogenase: hbd (HMPREF9243_2043).
- L-Leucine <=> 4-Methyl-2-oxopentanoate. L-Leucine + 2-Oxoglutarate <=> 4-Methyl-2-oxopentanoate + L-Glutamate (R01090, EC 2.6.1.42). Catalysed by branched-chain amino acid aminotransferase: ilvE.
- 4-Methyl-2-oxopentanoate + Thiamin diphosphate <=> 3-Methyl-1-hydroxybutyl-ThPP + CO2 (R07601, EC 1.2.4.4). Catalysed by 2-oxoisovalerate dehydrogenase E1 component subunit alpha: HMPREF9243_2050; 2-oxoisovalerate dehydrogenase E1 component subunit beta: HMPREF9243_2051.
- 3-Methyl-1-hydroxybutyl-ThPP + Enzyme N6-(lipoyl)lysine <=> [Dihydrolipoyllysine-residue (2-methylpropanoyl)transferase] S-(3-methylbutanoyl)dihydrolipoyllysine + Thiamin diphosphate (R07602, EC 1.2.4.4). Catalysed by 2-oxoisovalerate dehydrogenase E1 component subunit alpha: HMPREF9243_2050; 2-oxoisovalerate dehydrogenase E1 component subunit beta: HMPREF9243_2051.
- [Dihydrolipoyllysine-residue (2-methylpropanoyl)transferase] S-(3-methylbutanoyl)dihydrolipoyllysine <=> 3-Methylbutanoyl-CoA + Enzyme N6-(dihydrolipoyl)lysine. 3-Methylbutanoyl-CoA + Enzyme N6-(dihydrolipoyl)lysine <=> CoA + [Dihydrolipoyllysine-residue (2-methylpropanoyl)transferase] S-(3-methylbutanoyl)dihydrolipoyllysine (R04097, EC 2.3.1.168). Catalysed by 2-oxoisovalerate dehydrogenase E2 component (dihydrolipoyl transacylase): HMPREF9243_2052.
- Enzyme N6-(dihydrolipoyl)lysine <=> Enzyme N6-(lipoyl)lysine. Enzyme N6-(dihydrolipoyl)lysine + NAD+ <=> Enzyme N6-(lipoyl)lysine + NADH + H+ (R07618, EC 1.8.1.4). Catalysed by dihydrolipoyl dehydrogenase: HMPREF9243_1528, lpdA.
- D-Fructose 6-phosphate <=> D-Mannose 6-phosphate. D-Mannose 6-phosphate <=> D-Fructose 6-phosphate (R00772, EC 5.3.1.8). Catalysed by mannose-6-phosphate isomerase: HMPREF9243_0239, manA (HMPREF9243_0247).
